Fatty acid biosynthesis in Bacteroides fragilis YCH46
Subsystem of 295405.11 (emmamglass/PATHGENN), a genome-scale metabolic model of Bacteroides fragilis YCH46. It holds 43 reactions and 23 genes.
The model file names no subsystems; reactions are grouped by the subsystem or pathway that their identifiers have in BiGG, VMH, KEGG or MetaCyc, so a group may be only a fragment of its pathway.
The model names genes by KEGG entries, such as bfr:BF1612. These are probably homologs, not this organism's own genes.

- ATP + Acetyl-CoA + H2CO3 -> Malonyl-CoA + ADP + Phosphate + H+ in the cytosol. ACCOACr (EC 6.4.1.2), encoded by bfr:BF1612 or bfr:BF3529.
- H+ + Malonyl-CoA + ACP <-> CoA + Malonyl-acyl-carrierprotein- in the cytosol. FabD (EC 2.3.1.39, 2.3.1.85, 2.3.1.86), encoded by bfr:BF2258.
- Butyryl-ACP + Malonyl-acyl-carrierprotein- <-> 3-Oxohexanoyl-[acp] + ACP + CO2 in the cytosol. 3-oxo-hexanoyl-[acyl-carrier protein] synthase (EC 2.3.1.179, 2.3.1.180, 2.3.1.41), encoded by bfr:BF0219.
- D-3-Hydroxyhexanoyl-[acp] + NADP <-> NADPH + 3-Oxohexanoyl-[acp] in the cytosol. 3-Hydroxyhexanoyl-[Acyl-Carrier Protein] Reductase (EC 1.1.1.100, 2.3.1.85, 2.3.1.86), encoded by rbt:NOVO_03635 or psor:RSJ16_11245 or bfr:BF4118 or fli:Fleli_3714 or bfr:BF1434 or dwd:DSCW_59060.
- Myristoyl-ACP + Malonyl-acyl-carrierprotein- <-> 3-oxohexadecanoyl-acp + CO2 + ACP in the cytosol. 3-oxoacyl-[acyl-carrier-protein] synthase (EC 2.3.1.179, 2.3.1.180, 2.3.1.41), encoded by bfr:BF0219.
- R-3-hydroxypalmitoyl-acyl-carrierprotein- + NADP + 2 H+ <-> NADPH + 3-oxohexadecanoyl-acp in the cytosol. (3R)-3-Hydroxypalmitoyl-[acyl-carrier-protein]:NADP+ oxidoreductase (EC 1.1.1.100, 2.3.1.85, 2.3.1.86), encoded by rbt:NOVO_03635 or psor:RSJ16_11245 or bfr:BF4118 or fli:Fleli_3714 or bfr:BF1434 or dwd:DSCW_59060.
- Octanoyl-ACP + Malonyl-acyl-carrierprotein- <-> 3-oxodecanoyl-acp + CO2 + ACP in the cytosol. 3-oxo-decanoyl-[acyl-carrier protein] synthase (EC 2.3.1.179, 2.3.1.180, 2.3.1.41), encoded by bfr:BF0219.
- (R)-3-Hydroxydecanoyl-[acyl-carrier protein] + NADP <-> NADPH + H+ + 3-oxodecanoyl-acp in the cytosol. (3R)-3-Hydroxydecanoyl-[acyl-carrier-protein]:NADP+ oxidoreductase (EC 1.1.1.100, 2.3.1.85, 2.3.1.86), encoded by rbt:NOVO_03635 or psor:RSJ16_11245 or bfr:BF4118 or fli:Fleli_3714 or bfr:BF1434 or dwd:DSCW_59060.
- Dodecanoyl-ACP + Malonyl-acyl-carrierprotein- <-> 3-oxotetradecanoyl-acp + CO2 + ACP in the cytosol. Beta-Ketoacyl-Acp Synthetase (EC 2.3.1.179, 2.3.1.180, 2.3.1.41), encoded by bfr:BF0219.
- NADP + HMA <-> NADPH + 3-oxotetradecanoyl-acp in the cytosol. 3-Oxo-Meristoyl-[Acyl-Carrier Protein] Reductase (EC 1.1.1.100, 2.3.1.85, 2.3.1.86), encoded by rbt:NOVO_03635 or psor:RSJ16_11245 or bfr:BF4118 or fli:Fleli_3714 or bfr:BF1434 or dwd:DSCW_59060.
- Hexanoyl-ACP + H+ + Malonyl-acyl-carrierprotein- <-> 3-oxooctanoyl-acp + CO2 + ACP in the cytosol. 3-oxo-octanoyl-[acyl-carrier protein] synthase (EC 2.3.1.179, 2.3.1.180, 2.3.1.41), encoded by bfr:BF0219.
- (R)-3-Hydroxyoctanoyl-[acyl-carrier protein] + NADP <-> NADPH + H+ + 3-oxooctanoyl-acp in the cytosol. (3R)-3-Hydroxyoctanoyl-[acyl-carrier-protein]:NADP+ oxidoreductase (EC 1.1.1.100, 2.3.1.85, 2.3.1.86), encoded by rbt:NOVO_03635 or psor:RSJ16_11245 or bfr:BF4118 or fli:Fleli_3714 or bfr:BF1434 or dwd:DSCW_59060.
- Acetyl-ACP + Malonyl-acyl-carrierprotein- <-> Acetoacetyl-ACP + CO2 + ACP in the cytosol. Acetoacetyl-[Acyl-Carrier Protein] Synthase (EC 2.3.1.179, 2.3.1.180, 2.3.1.41), encoded by bfr:BF0219.
- (R)-3-Hydroxybutanoyl-[acyl-carrier protein] + NADP <-> NADPH + Acetoacetyl-ACP in the cytosol. (3R)-3-Hydroxybutanoyl-[acyl-carrier protein]:NADP+ oxidoreductase (EC 1.1.1.100, 2.3.1.85, 2.3.1.86), encoded by rbt:NOVO_03635 or psor:RSJ16_11245 or bfr:BF4118 or fli:Fleli_3714 or bfr:BF1434 or dwd:DSCW_59060.
- Decanoyl-ACP + Malonyl-acyl-carrierprotein- <-> 3-oxododecanoyl-acp + CO2 + ACP in the cytosol. 3-oxo-dodecanoyl-[acyl-carrier protein] synthase (EC 2.3.1.179, 2.3.1.180, 2.3.1.41), encoded by bfr:BF0219.
- D-3-Hydroxydodecanoyl-[acp] + NADP <-> NADPH + 3-oxododecanoyl-acp in the cytosol. 3-Oxo-Dodecanoyl-[Acyl-Carrier Protein] Reductase (EC 1.1.1.100, 2.3.1.85, 2.3.1.86), encoded by rbt:NOVO_03635 or psor:RSJ16_11245 or bfr:BF4118 or fli:Fleli_3714 or bfr:BF1434 or dwd:DSCW_59060.
- hexadecanoyl-acp + H+ + Malonyl-acyl-carrierprotein- <-> 3-Oxostearoyl-[acp] + CO2 + ACP in the cytosol. 3-Oxoacyl-[Acyl-Carrier-Protein] Synthase Homolog (EC 2.3.1.-, 2.3.1.179, 2.3.1.41), encoded by bfr:BF0219.
- H2O + Octanoyl-ACP <-> octanoate + H+ + ACP in the cytosol. Fatty-Acyl-Acp Hydrolase (N-C8:0) (EC 3.1.2.-, 3.1.2.14), encoded by bfs:BF9343_3455.
- H2O + Decanoyl-ACP <-> Decanoate + H+ + ACP in the cytosol. Fatty-Acyl-Acp Hydrolase (N-C10:0) (EC 3.1.2.-, 3.1.2.14), encoded by bfs:BF9343_3455.
- H2O + Dodecanoyl-ACP <-> ddca + H+ + ACP in the cytosol. 3.1.2.21-RXN (EC 3.1.2.14), encoded by bfs:BF9343_3455.
- Acetyl-CoA + ACP <-> CoA + Acetyl-ACP in the cytosol. Acetyl-Coa Acp Transacylase (EC 2.3.1.179, 2.3.1.180, 2.3.1.38), no gene assigned.
- Palmitate + ATP + CoA -> Palmitoyl-CoA + PPi + AMP + H+ in the cytosol. Acyl-Coenzyme A Ligase (EC 6.2.1.3), encoded by bli:BL01325 or mme:Marme_3841 or bfr:BF1821 or bfr:BF3857 or bfr:BF2144 or camy:CSUIS_1506 or bfr:BF0373 or cdy:F3K33_18190 or bgm:CAL15_20670.
- (R)-3-Hydroxyoctanoyl-[acyl-carrier protein] <-> (2E)-Octenoyl-[acp] + H2O in the cytosol. Fatty-Acid Synthase (EC 2.3.1.85, 2.3.1.86, 4.2.1.58), encoded by bfr:BF0906.
- NAD + Octanoyl-ACP <-> NADH + H+ + (2E)-Octenoyl-[acp] in the cytosol. Trans Oct-2-Enoyl-[Acp] Reductase (EC 1.3.1.9, 2.3.1.86), encoded by bfr:BF1474 or bfr:BF0972.
- NADPH + H+ + (2E)-Octenoyl-[acp] <-> NADP + Octanoyl-ACP in the cytosol. Enoyl-[Acyl-Carrier-Protein] Reductase (Nadph) (N-C8:0) (EC 1.3.1.10, 1.3.1.39, 2.3.1.85), encoded by bfr:BF0972.
- D-3-Hydroxyhexanoyl-[acp] <-> (2E)-Hexenoyl-[acp] + H2O in the cytosol. Fatty-Acid Synthase (EC 2.3.1.85, 2.3.1.86, 4.2.1.58), encoded by bfr:BF0906.
- NAD + Hexanoyl-ACP <-> NADH + H+ + (2E)-Hexenoyl-[acp] in the cytosol. Trans Hex-2-Enoyl-[Acp]-Reductase (EC 1.3.1.9, 2.3.1.86), encoded by bfr:BF1474 or bfr:BF0972.
- NADPH + H+ + (2E)-Hexenoyl-[acp] <-> NADP + Hexanoyl-ACP in the cytosol. Enoyl-[Acyl-Carrier-Protein] Reductase (Nadph) (N-C6:0) (EC 1.3.1.10, 1.3.1.39, 2.3.1.85), encoded by bfr:BF0972.
- (R)-3-Hydroxydecanoyl-[acyl-carrier protein] <-> (2E)-Decenoyl-[acp] + H2O + H+ in the cytosol. Fatty-Acid Synthase (EC 2.3.1.85, 2.3.1.86, 4.2.1.58), encoded by bfr:BF0906.
- NAD + Decanoyl-ACP <-> NADH + 2 H+ + (2E)-Decenoyl-[acp] in the cytosol. 2enoyl-acp reductase (c10:0) (EC 1.3.1.9, 2.3.1.86), encoded by bfr:BF1474 or bfr:BF0972.
- NADPH + 2 H+ + (2E)-Decenoyl-[acp] <-> NADP + Decanoyl-ACP in the cytosol. Enoyl-[Acyl-Carrier-Protein] Reductase (Nadph) (N-C10:0) (EC 1.3.1.10, 2.3.1.85), encoded by bfr:BF0972.
- (R)-3-Hydroxybutanoyl-[acyl-carrier protein] <-> But-2-enoyl-[acyl-carrier protein] + H2O in the cytosol. Crotonoyl-[Acyl-Carrier-Protein] Hydratase (EC 4.2.1.58), encoded by bfr:BF0906.
- NAD + Butyryl-ACP <-> NADH + 2 H+ + But-2-enoyl-[acyl-carrier protein] in the cytosol. 2enoyl-acp reductase (c4:0) (EC 1.3.1.9, 2.3.1.86), encoded by bfr:BF1474 or bfr:BF0972.
- NADPH + 2 H+ + But-2-enoyl-[acyl-carrier protein] <-> NADP + Butyryl-ACP in the cytosol. Enoyl-[Acyl-Carrier-Protein] Reductase (Nadph) (N-C4:0) (EC 1.3.1.10), encoded by bfr:BF0972.
- D-3-Hydroxydodecanoyl-[acp] <-> (2E)-Dodecenoyl-[acp] + H2O in the cytosol. Fatty-Acid Synthase (EC 2.3.1.85, 2.3.1.86, 4.2.1.58), encoded by bfr:BF0906.
- NAD + Dodecanoyl-ACP <-> NADH + 2 H+ + (2E)-Dodecenoyl-[acp] in the cytosol. Trans Dodec-2-Enoyl-[Acp] Reductase (EC 1.3.1.9, 2.3.1.86), encoded by bfr:BF1474 or bfr:BF0972.
- NADPH + 2 H+ + (2E)-Dodecenoyl-[acp] <-> NADP + Dodecanoyl-ACP in the cytosol. Enoyl-[Acyl-Carrier-Protein] Reductase (Nadph) (N-C12:0) (EC 1.3.1.10, 1.3.1.39, 2.3.1.85), encoded by bfr:BF0972.
- HMA <-> (2E)-Tetradecenoyl-[acp] + H2O in the cytosol. Fatty-Acid Synthase (EC 2.3.1.85, 2.3.1.86, 4.2.1.59), encoded by bfr:BF0906.
- NAD + Myristoyl-ACP <-> NADH + 2 H+ + (2E)-Tetradecenoyl-[acp] in the cytosol. C-acyltransferase(decarboxylating, oxoacyl- and enoyl-reducing) (EC 1.3.1.9, 2.3.1.86), encoded by bfr:BF1474 or bfr:BF0972.
- NADP + Myristoyl-ACP <-> NADPH + 2 H+ + (2E)-Tetradecenoyl-[acp] in the cytosol. C-acyltransferase(decarboxylating, oxoacyl- and enoyl-reducing and (EC 1.3.1.10, 2.3.1.85), encoded by bfr:BF0972.
- 2 H+ + R-3-hydroxypalmitoyl-acyl-carrierprotein- <-> (2E)-Hexadecenoyl-[acp] + H2O in the cytosol. Fatty-Acid Synthase (EC 2.3.1.85, 2.3.1.86, 4.2.1.61), encoded by bfr:BF0906.
- NAD + hexadecanoyl-acp <-> NADH + H+ + (2E)-Hexadecenoyl-[acp] in the cytosol. 2enoyl-acp reductase (c16:0) (EC 1.3.1.9, 2.3.1.86), encoded by bfr:BF1474 or bfr:BF0972.
- NADPH + H+ + (2E)-Hexadecenoyl-[acp] <-> NADP + hexadecanoyl-acp in the cytosol. Hexadecanoyl-[Acyl-Carrier Protein:Malonyl-Coa (EC 1.3.1.10, 2.3.1.85), encoded by bfr:BF0972.

Genes: bfr:BF0219, bfr:BF1612, bfr:BF3529, rbt:NOVO_03635, psor:RSJ16_11245, bfr:BF4118, fli:Fleli_3714, bfr:BF1434, dwd:DSCW_59060, bli:BL01325, mme:Marme_3841, bfr:BF1821, bfr:BF3857, bfr:BF2144, camy:CSUIS_1506, bfr:BF0373, cdy:F3K33_18190, bgm:CAL15_20670, bfr:BF2258, bfr:BF0906, bfr:BF1474, bfr:BF0972, bfs:BF9343_3455